iCTH667 (maranasgroup/iCTH669): Purine and Pyrimidine Biosynthesis
Organism: an organism or community that the file does not name
18 reactions and 17 genes.
The model file names no subsystems; reactions are grouped by the subsystem or pathway that their identifiers have in BiGG, VMH, KEGG or MetaCyc, so a group may be only a fragment of its pathway.

1. CTP synthase (glutamine) (CTPS2), EC 6.3.4.2
   ATP_c + L Glutamine c + H2O_c + UTP_c => ADP_c + CTP_c + L Glutamate c + 2 H plus c + Phosphate_c  (cytosol)
   Genes: CLO1313_RS13185_CDS_1 [CLO1313_RS13185]

2. IMP dehydrogenase (IMPD), EC 1.1.1.205
   H2O_c + IMP_c + NAD_c <=> H plus c + NADH_c + XMP_c  (cytosol)
   Genes: CLO1313_RS07780_CDS_1 [CLO1313_RS07780]

3. Adenylosuccinate lyase (ADSL2r), EC 4.3.2.2
   SAICAR_c <=> AICAR_c + Fumarate_c + H plus c  (cytosol)
   Genes: CLO1313_RS07490_CDS_1 [CLO1313_RS07490]

4. Phosphoribosylaminoimidazolecarboxamide formyltransferase (AICART), EC 2.1.2.3
   10 Formyltetrahydrofolate c + AICAR_c <=> FAICAR_c + Tetrahydrofolate_c  (cytosol)
   Genes: CLO1313_RS05160_CDS_1 [CLO1313_RS05160]

5. IMP cyclohydrolase (IMPC), EC 2.1.2.3, 3.5.4.10
   H2O_c + IMP_c <=> FAICAR_c  (cytosol)
   Genes: CLO1313_RS05160_CDS_1 [CLO1313_RS05160]

6. Adenylsuccinate lyase (ADSL1r), EC 4.3.2.2
   Adenylosuccinate_c <=> AMP_c + Fumarate_c  (cytosol)
   Genes: CLO1313_RS07490_CDS_1 [CLO1313_RS07490]

7. Phosphoribosylaminoimidazole carboxylase (mutase rxn) (AIRC3), EC 5.4.99.18
   5 phosphoribosyl 5 carboxyaminoimidazole c + H plus c => 5 Phosphoribosyl 4 carboxy 5 aminoimidazole c  (cytosol)
   Genes: CLO1313_RS05140_CDS_1 [CLO1313_RS05140]

8. Phosphoribosylaminoimidazolesuccinocarboxamide synthase (PRASCSi), EC 6.3.2.6
   5 Phosphoribosyl 4 carboxy 5 aminoimidazole c + L Aspartate c + ATP_c => SAICAR_c + ADP_c + H plus c + Phosphate_c  (cytosol)
   Genes: CLO1313_RS02150_CDS_1 [CLO1313_RS02150] or CLO1313_RS02155_CDS_1 [CLO1313_RS02155]

9. Orotidine-5'-phosphate decarboxylase (OMPDC), EC 4.1.1.23
   H plus c + Orotidylic acid c => CO2_c + UMP_c  (cytosol)
   Genes: CLO1313_RS06430_CDS_1 [CLO1313_RS06430]

10. Orotate phosphoribosyltransferase (ORPT), EC 2.4.2.10
   H plus c + Orotidylic acid c + PPi_c <=> Orotate_c + PRPP_c  (cytosol)

11. Glutamine phosphoribosyldiphosphate amidotransferase (GLUPRT), EC 2.4.2.14
   L Glutamine c + H2O_c + PRPP_c => L Glutamate c + H plus c + PPi_c + 5 Phosphoribosylamine c  (cytosol)
   Genes: CLO1313_RS05145_CDS_1 [CLO1313_RS05145]

12. GMP synthase (GMPS), EC 6.3.4.1, 6.3.5.2
   ATP_c + NH3_c + XMP_c => AMP_c + GMP_c + 3 H plus c + PPi_c  (cytosol)
   Genes: CLO1313_RS09330_CDS_1 [CLO1313_RS09330] or CLO1313_RS10310_CDS_1 [CLO1313_RS10310]

13. GMP synthase (GMPS2), EC 6.3.5.2
   ATP_c + L Glutamine c + H2O_c + XMP_c => AMP_c + L Glutamate c + GMP_c + 3 H plus c + PPi_c  (cytosol)
   Genes: CLO1313_RS09330_CDS_1 [CLO1313_RS09330] or CLO1313_RS10310_CDS_1 [CLO1313_RS10310]

14. Adenylosuccinate synthase (ADSS), EC 6.3.4.4
   L Aspartate c + GTP_c + IMP_c => Adenylosuccinate_c + GDP_c + 2 H plus c + Phosphate_c  (cytosol)
   Genes: CLO1313_RS03290_CDS_1 [CLO1313_RS03290]

15. Aspartate carbamoyltransferase (ASPCT), EC 2.1.3.2
   L Aspartate c + Carbamoylphosphate_c => N Carbamoyl L aspartate c + H plus c + Phosphate_c  (cytosol)
   Genes: CLO1313_RS06420_CDS_1 [CLO1313_RS06420]

16. Phosphoribosylglycinamide formyltransferase (GARFT), EC 2.1.2.2
   10 Formyltetrahydrofolate c + GAR_c => N Formyl GAR c + H plus c + Tetrahydrofolate_c  (cytosol)
   Genes: CLO1313_RS05155_CDS_1 [CLO1313_RS05155]

17. Phosphoribosylformylglycinamidine synthase (PRFGS), EC 6.3.5.3
   ATP_c + N Formyl GAR c + L Glutamine c + H2O_c => ADP_c + 5 Phosphoribosylformylglycinamidine c + L Glutamate c + H plus c + Phosphate_c  (cytosol)
   Genes: CLO1313_RS08500_CDS_1 [CLO1313_RS08500]

18. Phosphoribosylaminoimidazole synthase (PRAIS), EC 6.3.3.1
   ATP_c + 5 Phosphoribosylformylglycinamidine c => ADP_c + AIR_c + H plus c + Phosphate_c  (cytosol)
   Genes: CLO1313_RS05150_CDS_1 [CLO1313_RS05150] or CLO1313_RS05855_CDS_1 [CLO1313_RS05855]

Genes: CLO1313_RS13185_CDS_1, CLO1313_RS05145_CDS_1, CLO1313_RS07490_CDS_1, CLO1313_RS05160_CDS_1, CLO1313_RS07780_CDS_1, CLO1313_RS03290_CDS_1, CLO1313_RS09330_CDS_1, CLO1313_RS10310_CDS_1, CLO1313_RS06420_CDS_1, CLO1313_RS05150_CDS_1, CLO1313_RS05855_CDS_1, CLO1313_RS05155_CDS_1, CLO1313_RS08500_CDS_1, CLO1313_RS02150_CDS_1, CLO1313_RS02155_CDS_1, CLO1313_RS05140_CDS_1, CLO1313_RS06430_CDS_1